Sulfur metabolism - Rahnella aquatilis HX2
KEGG pathway raa00920
Organism: Rahnella aquatilis HX2 (Prokaryotes > Bacteria > Enterobacteria > Rahnella)
Projected from a reference pathway through KEGG orthologs, so not all of it need apply to this organism.
Class: Metabolism > Energy metabolism

Sulfur is an essential element for life and the metabolism of organic sulfur compounds plays an important role in the global sulfur cycle. Sulfur occurs in various oxidation states ranging from +6 in sulfate to -2 in sulfide (H2S). Sulfate reduction can occur in both an energy consuming assimilatory pathway and an energy producing dissimilatory pathway. The assimilatory pathway, which is found in a wide range of organisms, produces reduced sulfur compounds for the biosynthesis of S-containing amino acids and does not lead to direct excretion of sulfide. In the dissimilatory pathway, which is restricted to obligatory anaerobic bacterial and archaeal lineages, sulfate (or sulfur) is the terminal electron acceptor of the respiratory chain producing large quantities of inorganic sulfide. Both pathways start from the activation of sulfate by reaction with ATP to form adenylyl sulfate (APS). In the assimilatory pathway APS is converted to 3'-phosphoadenylyl sulfate (PAPS) and then reduced to sulfite, and sulfite is further reduced to sulfide by the assimilatory sulfite reductase. In the dissimilatory pathway APS is directly reduced to sulfite, and sulfite is further reduced to sulfide by the dissimilatory sulfite reductase. The capacity for oxidation of sulfur is quite widespread among bacteria and archaea, comprising phototrophs and chemolithoautotrophs. The SOX (sulfur-oxidation) system is a well-known sulfur oxidation pathway and is found in both photosynthetic and non-photosynthetic sulfur-oxidizing bacteria. Green sulfur bacteria and purple sulfur bacteria carry out anoxygenic photosynthesis with reduced sulfur compounds such as sulfide and elemental sulfur, as well as thiosulfate (in some species with the SOX system), as the electron donor for photoautotrophic growth. In some chemolithoautotrophic sulfur oxidizers (such as Thiobacillus denitrificans), it has been suggested that dissimilatory sulfur reduction enzymes operate in the reverse direction, forming a sulfur oxidation pathway from sulfite to APS and then to sulfate.

Assimilatory sulfate reduction, sulfate => H2S (module M00176, complete in this genome):
Step 1: Sulfate <=> Adenylyl sulfate. ATP + Sulfate <=> Diphosphate + Adenylyl sulfate (R00529, EC 2.7.7.4). Catalysed by sulfate adenylyltransferase subunit 1: cysN (Q7S_03115); sulfate adenylyltransferase subunit 2: Q7S_03110.
Step 2: Adenylyl sulfate => 3'-Phosphoadenylyl sulfate. ATP + Adenylyl sulfate <=> ADP + 3'-Phosphoadenylyl sulfate (R00509, EC 2.7.1.25). Catalysed by adenylylsulfate kinase: Q7S_03120.
Step 3: 3'-Phosphoadenylyl sulfate => Sulfite. Thioredoxin + 3'-Phosphoadenylyl sulfate <=> Thioredoxin disulfide + Sulfite + Adenosine 3',5'-bisphosphate (R02021, EC 1.8.4.8). Catalysed by phosphoadenosine phosphosulfate reductase: Q7S_03095.
Step 4: Sulfite <=> Hydrogen sulfide. Hydrogen sulfide + 3 NADP+ + 3 H2O <=> Sulfite + 3 NADPH + 3 H+ (R00858, EC 1.8.1.2). Catalysed by sulfite reductase (NADPH) flavoprotein alpha-component: cysJ (Q7S_03085); sulfite reductase (NADPH) hemoprotein beta-component: Q7S_03090.

Cysteine biosynthesis, serine => cysteine (module M00021, complete in this genome):
Step 1: L-Serine => O-Acetyl-L-serine. L-Serine + Acetyl-CoA <=> O-Acetyl-L-serine + CoA (R00586, EC 2.3.1.30). Catalysed by serine O-acetyltransferase: cysE (Q7S_21995).
Step 2: O-Acetyl-L-serine + Hydrogen sulfide => L-Cysteine. O-Acetyl-L-serine + Hydrogen sulfide <=> L-Cysteine + Acetate (R00897, EC 2.5.1.47). Catalysed by cysteine synthase: Q7S_16840, Q7S_05310.

Further reactions:
- 3'-Phosphoadenylyl sulfate => Adenylyl sulfate. 3'-Phosphoadenylyl sulfate + H2O <=> Adenylyl sulfate + Orthophosphate (R00508, EC 3.1.3.7). Catalysed by 3'(2'), 5'-bisphosphate nucleotidase: Q7S_02235.
- O-Succinyl-L-homoserine + Hydrogen sulfide => Succinate + L-Homocysteine. O-Succinyl-L-homoserine + Hydrogen sulfide <=> L-Homocysteine + Succinate (R01288, EC 2.5.1.48). Catalysed by cystathionine gamma-synthase: Q7S_21870.
- Dimethyl sulfoxide => Dimethyl sulfide. Dimethyl sulfide + Menaquinone + H2O <=> Dimethyl sulfoxide + Menaquinol (R09501, EC 1.8.5.3). Catalysed by anaerobic dimethyl sulfoxide reductase subunit A: Q7S_07030; anaerobic dimethyl sulfoxide reductase subunit B: Q7S_07035; anaerobic dimethyl sulfoxide reductase subunit C: Q7S_07040.
- Thiosulfate => Sulfite. Thiosulfate + Cyanide ion <=> Sulfite + Thiocyanate (R01931, EC 2.8.1.1). Catalysed by thiosulfate/3-mercaptopyruvate sulfurtransferase: Q7S_11740, Q7S_17200; thiosulfate sulfurtransferase: Q7S_01070.
- L-Homoserine => O-Succinyl-L-homoserine. Succinyl-CoA + L-Homoserine <=> CoA + O-Succinyl-L-homoserine (R01777, EC 2.3.1.46). Catalysed by homoserine O-succinyltransferase/O-acetyltransferase: Q7S_20915.
- Alkanesulfonate => Sulfite. Alkanesulfonate + Reduced FMN + Oxygen <=> Aldehyde + FMN + Sulfite + H2O (R07210, EC 1.14.14.5). Catalysed by FMN reductase: Q7S_07430; alkanesulfonate monooxygenase: Q7S_11315, Q7S_07420.
- Methanesulfonic acid => Sulfite. Methanesulfonic acid + Reduced FMN + Oxygen <=> FMN + Sulfite + H2O + Formaldehyde (R10206, EC 1.14.14.34, 1.14.14.5). Catalysed by FMN reductase: Q7S_07430; alkanesulfonate monooxygenase: Q7S_11315, Q7S_07420.

Other genes on the map:
- Q7S_05260: thiosulfate transporter subunit [K02048]
- Q7S_21965: sulfate transporter subunit [K23163]
- Q7S_05265: sulfate/thiosulfate transporter subunit [K02046]
- cysW (Q7S_05270): sulfate/thiosulfate transporter permease subunit [K02047]
- Q7S_05275: sulfate/thiosulfate transporter subunit [K02045; EC 7.3.2.3]
- Q7S_07425: alkanesulfonate transporter substrate-binding subunit [K15553]
- Q7S_11320: aliphatic sulfonates family ABC transporter periplasmic ligand-binding protein [K15553]
- Q7S_07415: binding-protein-dependent transport system inner membrane protein [K15554]
- ssuB (Q7S_07410): aliphatic sulfonates transport ATP-binding subunit [K15555; EC 7.6.2.14]

Modules complete in this genome:
- Cysteine biosynthesis, serine => cysteine (M00021)
- Assimilatory sulfate reduction, sulfate => H2S (M00176)
